Cardiolipin Biosynthesis CL(18:2(9Z,12Z)/18:1(9Z)/14:0/18:0) (SMP0295146, PW300789)

Organism: Mus musculus
Category: Metabolite Pathway / Metabolic
Propagated by homology from PW219079

Reactions among these elements
1. Dihydroxyacetone phosphate + NADH => Glycerol 3-phosphate + NAD; catalysed by Glycerol-3-phosphate dehydrogenase [NAD(+)], cytoplasmic (Gpd1)
2. Linoleoyl-CoA + Glycerol 3-phosphate => Coenzyme A + LysoPA(18:2(9Z,12Z)/0:0); catalysed by Glycerol-3-phosphate acyltransferase (Gpam), glycerol-3-phosphate acyltransferase
3. LysoPA(18:2(9Z,12Z)/0:0) + Oleoyl-CoA => PA(18:2(9Z,12Z)/18:1(9Z)) + Coenzyme A; catalysed by 1-Acyl-sn-glycerol-3-phosphate acyltransferase epsilon (Agpat5)
4. Cytidine triphosphate + PA(18:2(9Z,12Z)/18:1(9Z)) => Pyrophosphate + CDP-DG(18:2(9Z,12Z)/18:1(9Z)); catalysed by Phosphatidate cytidylyltransferase 2 (Cds2)
5. CDP-DG(18:2(9Z,12Z)/18:1(9Z)) + Glycerol 3-phosphate => PGP(18:2(9Z,12Z)/18:1(9Z)) + Cytidine monophosphate; catalysed by CDP-diacylglycerol--glycerol-3-phosphate 3-phosphatidyltransferase, mitochondrial (Pgs1)

Proteins
Glycerol-3-phosphate dehydrogenase [NAD(+)], cytoplasmic (Gpd1, P13707); Glycerol-3-phosphate dehydrogenase [NAD(+)], cytoplasmic (Gpd1, Q5DTS5); 1-Acyl-sn-glycerol-3-phosphate acyltransferase epsilon (Agpat5, Q9D1E8); 1-acyl-sn-glycerol-3-phosphate acyltransferase epsilon (Agpat5, Q8CGN6); Phosphatidate cytidylyltransferase 2 (Cds2, Q99L43); Phosphatidate cytidylyltransferase 2 (Cds2, Q6NSU1); CDP-diacylglycerol--glycerol-3-phosphate 3-phosphatidyltransferase, mitochondrial (Pgs1, Q8BHF7); CDP-diacylglycerol--glycerol-3-phosphate 3-phosphatidyltransferase, mitochondrial (Pgs1, Q8R4R7); Phosphatidylglycerophosphatase and protein-tyrosine phosphatase 1 (Ptpmt1, Q66GT5); Phosphatidylglycerophosphatase and protein-tyrosine phosphatase 1 (Ptpmt1, Q9D622); Glycerol-3-phosphate acyltransferase; Cardiolipin synthase

Genes in the diagram
Gpam, Crls1

Metabolites
CDP-DG(14:0/18:0); CDP-DG(18:2(9Z,12Z)/18:1(9Z)); Coenzyme A; Cytidine monophosphate; Cytidine triphosphate; Dihydroxyacetone phosphate; Glycerol 3-phosphate; Hydrogen Ion; Linoleoyl-CoA; LysoPA(18:2(9Z,12Z)/0:0); NAD; NADH; Oleoyl-CoA; PA(18:2(9Z,12Z)/18:1(9Z)); PG(16:0/16:0); PGP(18:2(9Z,12Z)/18:1(9Z)); Phosphate; Pyrophosphate; Water

Description
Cardiolipin (CL) is an important component of the inner mitochondrial membrane where it constitutes about 20% of the total lipid composition. It is essential for the optimal function of numerous enzymes that are involved in mitochondrial energy metabolism (Wikipedia). Cardiolipin biosynthesis occurs mainly in the mitochondria, but there also exists an alternative synthesis route for CDP-diacylglycerol that takes place in the endoplasmic reticulum. This second route may supplement this pathway. All membrane-localized enzymes are coloured dark green in the image. First, dihydroxyacetone phosphate (or glycerone phosphate) from glycolysis is used by the cytosolic enzyme glycerol-3-phosphate dehydrogenase [NAD(+)] to synthesize sn-glycerol 3-phosphate. Second, the mitochondrial outer membrane enzyme glycerol-3-phosphate acyltransferase esterifies an acyl-group to the sn-1 position of sn-glycerol 3-phosphate to form 1-acyl-sn-glycerol 3-phosphate (lysophosphatidic acid or LPA). Third, the enzyme 1-acyl-sn-glycerol-3-phosphate acyltransferase converts LPA into phosphatidic acid (PA or 1,2-diacyl-sn-glycerol 3-phosphate) by esterifying an acyl-group to the sn-2 position of the glycerol backbone. PA is then transferred to the inner mitochondrial membrane to continue cardiolipin synthesis. Fourth, magnesium-dependent phosphatidate cytidylyltransferase catalyzes the conversion of PA into CDP-diacylglycerol. Fifth, CDP-diacylglycerol--glycerol-3-phosphate 3-phosphatidyltransferase synthesizes phosphatidylglycerophosphate (PGP). Sixth, phosphatidylglycerophosphatase and protein-tyrosine phosphatase dephosphorylates PGP to form phosphatidylglycerol (PG). Last, cardiolipin synthase catalyzes the synthesis of cardiolipin by transferring a phosphatidyl group from a second CDP-diacylglycerol to PG. It requires a divalent metal cation cofactor.

References
PMID 3027100, PMID 3755721, PMID 3015943, PMID 1721057, PMID 16682971, PMID 16141072